Cardiolipin Biosynthesis CL(i-13:0/14:0/19:0/19:0) (SMP0310528, PW316185)

Organism: Mus musculus
Category: Metabolite Pathway / Metabolic
Propagated by homology from PW233133

Summary
Cardiolipin (CL) is an important component of the inner mitochondrial membrane where it constitutes about 20% of the total lipid composition. It is essential for the optimal function of numerous enzymes that are involved in mitochondrial energy metabolism (Wikipedia). Cardiolipin biosynthesis occurs mainly in the mitochondria, but there also exists an alternative synthesis route for CDP-diacylglycerol that takes place in the endoplasmic reticulum. This second route may supplement this pathway. All membrane-localized enzymes are coloured dark green in the image. First, dihydroxyacetone phosphate (or glycerone phosphate) from glycolysis is used by the cytosolic enzyme glycerol-3-phosphate dehydrogenase [NAD(+)] to synthesize sn-glycerol 3-phosphate. Second, the mitochondrial outer membrane enzyme glycerol-3-phosphate acyltransferase esterifies an acyl-group to the sn-1 position of sn-glycerol 3-phosphate to form 1-acyl-sn-glycerol 3-phosphate (lysophosphatidic acid or LPA). Third, the enzyme 1-acyl-sn-glycerol-3-phosphate acyltransferase converts LPA into phosphatidic acid (PA or 1,2-diacyl-sn-glycerol 3-phosphate) by esterifying an acyl-group to the sn-2 position of the glycerol backbone. PA is then transferred to the inner mitochondrial membrane to continue cardiolipin synthesis. Fourth, magnesium-dependent phosphatidate cytidylyltransferase catalyzes the conversion of PA into CDP-diacylglycerol. Fifth, CDP-diacylglycerol--glycerol-3-phosphate 3-phosphatidyltransferase synthesizes phosphatidylglycerophosphate (PGP). Sixth, phosphatidylglycerophosphatase and protein-tyrosine phosphatase dephosphorylates PGP to form phosphatidylglycerol (PG). Last, cardiolipin synthase catalyzes the synthesis of cardiolipin by transferring a phosphatidyl group from a second CDP-diacylglycerol to PG. It requires a divalent metal cation cofactor.

Reactions among these elements
1. Dihydroxyacetone phosphate + NADH => Glycerol 3-phosphate + NAD; catalysed by Glycerol-3-phosphate dehydrogenase [NAD(+)], cytoplasmic (Gpd1)
2. Isotridecanoyl-CoA + Glycerol 3-phosphate => Coenzyme A + LysoPA(i-13:0/0:0); catalysed by Glycerol-3-phosphate acyltransferase

Proteins
Glycerol-3-phosphate dehydrogenase [NAD(+)], cytoplasmic (Gpd1, P13707); Glycerol-3-phosphate dehydrogenase [NAD(+)], cytoplasmic (Gpd1, Q5DTS5); 1-Acyl-sn-glycerol-3-phosphate acyltransferase epsilon (Agpat5, Q9D1E8); 1-acyl-sn-glycerol-3-phosphate acyltransferase epsilon (Agpat5, Q8CGN6); Phosphatidate cytidylyltransferase 2 (Cds2, Q99L43); Phosphatidate cytidylyltransferase 2 (Cds2, Q6NSU1); CDP-diacylglycerol--glycerol-3-phosphate 3-phosphatidyltransferase, mitochondrial (Pgs1, Q8BHF7); CDP-diacylglycerol--glycerol-3-phosphate 3-phosphatidyltransferase, mitochondrial (Pgs1, Q8R4R7); Phosphatidylglycerophosphatase and protein-tyrosine phosphatase 1 (Ptpmt1, Q66GT5); Phosphatidylglycerophosphatase and protein-tyrosine phosphatase 1 (Ptpmt1, Q9D622); Glycerol-3-phosphate acyltransferase; Cardiolipin synthase

Genes in the diagram
Gpam, Crls1

Metabolites
CDP-DG(19:0/19:0); Coenzyme A; Cytidine monophosphate; Cytidine triphosphate; Dihydroxyacetone phosphate; Glycerol 3-phosphate; Hydrogen Ion; Isotridecanoyl-CoA; LysoPA(i-13:0/0:0); NAD; NADH; PG(16:0/16:0); Phosphate; Pyrophosphate; Tetradecanoyl-CoA ; Water

References
PMID 3027100, PMID 3755721, PMID 3015943, PMID 1721057, PMID 16682971, PMID 16141072